# Cardiolipin Biosynthesis CL(i-13:0/i-19:0/a-25:0/a-13:0) (SMP0059270, PW060209)

Organism: Homo sapiens
Category: Metabolite Pathway / Disease

## Reactions and transport
1. NADH + Dihydroxyacetone phosphate + Hydrogen Ion => NAD + Glycerol 3-phosphate; catalysed by Glycerol-3-phosphate dehydrogenase [NAD(+)], cytoplasmic (GPD1)
2. Isotridecanoyl-CoA + Glycerol 3-phosphate => Coenzyme A + LPA(i-13:0/0:0); catalysed by Glycerol-3-phosphate acyltransferase 1, mitochondrial (GPAM)
3. LPA(i-13:0/0:0) + Isononadecanoyl-CoA => Coenzyme A + PA(i-13:0/i-19:0); catalysed by 1-acyl-sn-glycerol-3-phosphate acyltransferase epsilon (AGPAT5)
4. Cytidine triphosphate + PA(i-13:0/i-19:0) => CDP-DG(i-13:0/i-19:0) + Pyrophosphate; catalysed by Phosphatidate cytidylyltransferase 2 (CDS2); EC 2.7.7.41
5. CDP-DG(i-13:0/i-19:0) + Glycerol 3-phosphate => PGP(i-13:0/i-19:0) + Cytidine monophosphate; catalysed by CDP-diacylglycerol--glycerol-3-phosphate 3-phosphatidyltransferase, mitochondrial (PGS1); EC 2.7.8.5
6. PGP(i-13:0/i-19:0) + Water => PG(i-13:0/i-19:0) + Phosphate; catalysed by Phosphatidylglycerophosphatase and protein-tyrosine phosphatase 1 (PTPMT1)
7. PG(i-13:0/i-19:0) + CDP-DG(a-25:0/a-13:0) => Cytidine monophosphate + CL(i-13:0/i-19:0/a-25:0/a-13:0); catalysed by Cardiolipin synthase (CRLS1)

## Linked pathways
Glycolysis via Dihydroxyacetone phosphate

## Proteins
Phosphatidate cytidylyltransferase 2 (CDS2, O95674); Cardiolipin synthase (CRLS1, Q9UJA2); CDP-diacylglycerol--glycerol-3-phosphate 3-phosphatidyltransferase, mitochondrial (PGS1, Q32NB8); Glycerol-3-phosphate acyltransferase 1, mitochondrial (GPAM, Q9HCL2); Glycerol-3-phosphate dehydrogenase [NAD(+)], cytoplasmic (GPD1, P21695); Phosphatidylglycerophosphatase and protein-tyrosine phosphatase 1 (PTPMT1, Q8WUK0); 1-acyl-sn-glycerol-3-phosphate acyltransferase epsilon (AGPAT5, Q9NUQ2)

## Metabolites
CDP-DG(a-25:0/a-13:0); CDP-DG(i-13:0/i-19:0); CL(i-13:0/i-19:0/a-25:0/a-13:0); Coenzyme A; Cytidine monophosphate; Cytidine triphosphate; Dihydroxyacetone phosphate; Glycerol 3-phosphate; Hydrogen Ion; Isononadecanoyl-CoA; Isotridecanoyl-CoA; LPA(i-13:0/0:0); NAD; NADH; PA(i-13:0/i-19:0); PG(i-13:0/i-19:0); PGP(i-13:0/i-19:0); Phosphate; Pyrophosphate; Water

## Description
Cardiolipin (CL) is an important component of the inner mitochondrial membrane where it constitutes about 20% of the total lipid composition. It is essential for the optimal function of numerous enzymes that are involved in mitochondrial energy metabolism. (Wikipedia) Cardiolipin biosynthesis occurs mainly in the mitochondria, but there also exists an alternative synthesis route for CDP-diacylglycerol that takes place in the endoplasmic reticulum. This second route may supplement this pathway. All membrane-localized enzymes are coloured dark green in the image. First, dihydroxyacetone phosphate (or glycerone phosphate) from glycolysis is used by the cytosolic enzyme glycerol-3-phosphate dehydrogenase [NAD(+)] to synthesize sn-glycerol 3-phosphate. Second, the mitochondrial outer membrane enzyme glycerol-3-phosphate acyltransferase esterifies an acyl-group to the sn-1 position of sn-glycerol 3-phosphate to form 1-acyl-sn-glycerol 3-phosphate (lysophosphatidic acid or LPA). Third, the enzyme 1-acyl-sn-glycerol-3-phosphate acyltransferase converts LPA into phosphatidic acid (PA or 1,2-diacyl-sn-glycerol 3-phosphate) by esterifying an acyl-group to the sn-2 position of the glycerol backbone. PA is then transferred to the inner mitochondrial membrane to continue cardiolipin synthesis. Fourth, magnesium-dependent phosphatidate cytidylyltransferase catalyzes the conversion of PA into CDP-diacylglycerol. Fifth, CDP-diacylglycerol--glycerol-3-phosphate 3-phosphatidyltransferase synthesizes phosphatidylglycerophosphate (PGP). Sixth, phosphatidylglycerophosphatase and protein-tyrosine phosphatase dephosphorylates PGP to form phosphatidylglycerol (PG). Last, cardiolipin synthase catalyzes the synthesis of cardiolipin by transferring a phosphatidyl group from a second CDP-diacylglycerol to PG. It requires a divalent metal cation cofactor. Newly synthesized cardiolipins undergo remodeling, a process carried out by the enzyme tafazzin. A mutated tafazzin gene disrupts this post-synthetic remodeling and causes Barth syndrome (BTHS), an X-linked human disease (PMID: 16973164). BTHS patients seem to lack acyl specificity and consequently, many potential cardiolipin species can exist (PMID: 16226238).

## References
PMID 16678169, PMID 21173190, PMID 22409430, PMID 18238778, PMID 16460752, PMID 24549054, PMID 7772607, PMID 14702039, PMID 17974005